One subsystem of AGORA2 Campylobacter jejuni subsp jejuni 04199, a genome-scale metabolic model of Campylobacter jejuni subsp jejuni 04199, version 2.01: 25 reactions and 31 genes.

- CMP + 2 H+ + Plasmenylethanolamine <=> 1-Alkenyl-2-acylglycerol + CDP-ethanolamine(1-) in the cytosol. R07384, encoded by CJMHH5_RS02510 or WP_002858494.1.
- Ethanolamine => Acetaldehyde + Ammonium in the cytosol. Ethanolamine ammonia-lyase (EC 4.3.1.7), encoded by WP_002857713.1 or CJMHH5_RS04160 or WP_002852998.1 or WP_002857989.1 or CJMHH5_RS07715.
- Acetyl-CoA + D-Glucosamine 1-phosphate => N-Acetyl-D-glucosamine 1-phosphate + CoA + H+ in the cytosol. glucosamine-1-phosphate N-acetyltransferase (EC 2.3.1.157), encoded by 1111076.3.505_5_4.peg.
- ATP + Ammonium + Undecaprenyl-diphospho-N-acetylmuramoyl-(N-acetylglucosamine)-L-alanyl-D-glutamyl-L-lysyl-D-alanyl-D-alanine => ADP + H+ + phosphate + Undecaprenyl-diphospho-N-acetylmuramoyl-(N-acetylglucosamine)-L-alanyl-D-glutaminyl-L-lysyl-D-alanyl-D-alanine in the cytosol. glutamine synthetase (uaaAgld) (EC 6.3.1.2), encoded by CJMHH5_RS06750.
- Glycerol 3-phosphate + fa6coa,Iso-C16:0 CoA Isohexadecanoyl-CoA <=> 1-hexadecanoyl-sn-glycerol 3-phosphate + CoA in the cytosol. Hexadecanoyl(palmitoyl)-glycerol-3-phosphate O-acyltransferase, encoded by WP_002854681.1 or (CJMHH5_RS06340 and CJMHH5_RS06480).
- D-Glucosamine 1-phosphate <=> D-Glucosamine 6-phosphate in the cytosol. phosphoglucosamine mutase (EC 5.4.2.10), encoded by 1111076.3.1243_3.peg or 1111076.3.1530_3.peg.
- Glycerol 3-phosphate + Stearoyl-CoA (n-C18:0CoA) => 1-octadecanoyl-sn-glycerol 3-phosphate + CoA in the cytosol. Stearoyl-glycerol-3-phosphate O-acyltransferase, encoded by WP_002854681.1 or (CJMHH5_RS06480 and CJMHH5_RS06340).
- Glycerol 3-phosphate + Tetradecanoyl-CoA (n-C14:0CoA) <=> 1-tetradecanoyl-sn-glycerol 3-phosphate + CoA in the cytosol. Tetradecanoyl-CoA(myristoyl)-glycerol-3-phosphate O-acyltransferase, encoded by WP_002854681.1 or (CJMHH5_RS06480 and CJMHH5_RS06340).
- dTDP-4-dehydro-6-deoxy-alpha-D-glucose(2-) => dTDP-4-dehydro-6-deoxy-L-mannose(2-) in the cytosol. DTDP-4-Dehydrorhamnose 3, 5-Epimerase (EC 5.1.3.13), encoded by CJMHH5_RS08955 or WP_002858190.1.
- H+ + NADPH + UDP-N-acetyl-3-O-(1-carboxyvinyl)-D-glucosamine => NADP+ + UDP-N-acetylmuramate in the cytosol. UDP-N-acetylenolpyruvoylglucosamine reductase (EC 1.1.1.158), encoded by CJMHH5_RS03170 or WP_002858257.1.
- L-alanine + ATP + UDP-N-acetylmuramate => ADP + H+ + phosphate + UDP-N-acetylmuramoyl-L-alanine in the cytosol. UDP-N-acetylmuramoyl-L-alanine synthetase (EC 6.3.2.8), encoded by CJMHH5_RS01695.
- ATP + D-Glutamate + UDP-N-acetylmuramoyl-L-alanine => ADP + H+ + phosphate + UDP-N-acetylmuramoyl-L-alanyl-D-glutamate in the cytosol. UDP-N-acetylmuramoyl-L-alanyl-D-glutamate synthetase (EC 6.3.2.9), encoded by CJMHH5_RS02515 or WP_002858617.1.
- ATP + L-lysine + UDP-N-acetylmuramoyl-L-alanyl-D-glutamate <=> ADP + H+ + phosphate + UDP-N-acetylmuramoyl-L-alanyl-alpha-D-glutamyl-L-lysine in the cytosol. UDP-N-acetylmuramoyl-L-alanyl-D-glutamate:L-lysine ligase, encoded by CJMHH5_RS00480 or WP_002875342.1.
- meso-2,6-Diaminoheptanedioate + ATP + UDP-N-acetylmuramoyl-L-alanyl-D-glutamate => ADP + H+ + phosphate + UDP-N-acetylmuramoyl-L-alanyl-D-gamma-glutamyl-meso-2,6-diaminopimelate in the cytosol. UDP-N-acetylmuramoyl-L-alanyl-D-glutamyl-meso-2,6-diaminopimelate synthetase (EC 6.3.2.13), encoded by CJMHH5_RS03365.
- D-Alanyl-D-alanine + ATP + UDP-N-acetylmuramoyl-L-alanyl-D-gamma-glutamyl-meso-2,6-diaminopimelate => ADP + H+ + phosphate + UDP-N-acetylmuramoyl-L-alanyl-D-glutamyl-meso-2,6-diaminopimeloyl-D-alanyl-D-alanine in the cytosol. UDP-N-acetylmuramoyl-L-alanyl-D-glutamyl-meso-2,6-diaminopimeloyl-D-alanyl-D-alanine synthetase (EC 6.3.2.15), no gene assigned.
- Undecaprenyl phosphate + UDP-N-acetylmuramoyl-L-alanyl-D-glutamyl-meso-2,6-diaminopimeloyl-D-alanyl-D-alanine => Undecaprenyl-diphospho-N-acetylmuramoyl-L-alanyl-D-glutamyl-meso-2,6-diaminopimeloyl-D-alanyl-D-alanine + UMP in the cytosol. phospho-N-acetylmuramoyl-pentapeptide-transferase (meso-2,6-diaminopimelate) (EC 2.7.8.13), encoded by CJMHH5_RS02510 or WP_002858494.1.
- UDP-N-acetyl-alpha-D-glucosamine(2-) + Undecaprenyl-diphospho-N-acetylmuramoyl-L-alanyl-D-glutamyl-meso-2,6-diaminopimeloyl-D-alanyl-D-alanine => H+ + Undecaprenyl-diphospho-N-acetylmuramoyl-(N-acetylglucosamine)-L-ala-D-glu-meso-2,6-diaminopimeloyl-D-ala-D-ala + UDP in the cytosol. UDP-N-acetylglucosamine-N-acetylmuramyl-(pentapeptide)pyrophosphoryl-undecaprenol N-acetylglucosamine transferase (EC 2.4.1.227), encoded by CJMHH5_RS01620 or WP_002856115.1.
- ATP + Ammonium + Undecaprenyl-diphospho-N-acetylmuramoyl-(N-acetylglucosamine)-L-ala-D-glu-meso-2,6-diaminopimeloyl-D-ala-D-ala => ADP + H+ + phosphate + Undecaprenyl-diphospho-N-acetylmuramoyl-(N-acetylglucosamine)-L-alanyl-D-glutaminyl-meso-2,6-diaminopimeloyl-D-alanyl-D-alanine in the cytosol. glutamine synthetase (uaagmda) (EC 6.3.1.2), encoded by CJMHH5_RS06750.
- Peptidoglycan polymer (n-1 subunits) + H+ + Undecaprenyl-diphospho-N-acetylmuramoyl-(N-acetylglucosamine)-L-ala-D-glu-meso-2,6-diaminopimeloyl-D-ala-D-ala => Peptidoglycan polymer (n subunits) + CO2 + Undecaprenyl diphosphate in the cytosol. Peptidoglycan subunit synthesis, encoded by CJMHH5_RS02110.
- H2O + Undecaprenyl diphosphate => H+ + phosphate + Undecaprenyl phosphate in the cytosol. undecaprenyl-diphosphatase (EC 3.6.1.27), encoded by CJMHH5_RS04490 or WP_002836742.1.
- UDP-N-acetylmuramoyl-L-alanyl-gamma-D-glutamyl-L-lysyl-D-alanyl-D-alanine + Undecaprenyl phosphate => Undecaprenyl-diphospho-N-acetylmuramoyl-L-alanyl-gamma-D-glutamyl-L-lysyl-D-alanyl-D-alanine + UMP in the cytosol. phospho-N-acetylmuramoyl-pentapeptide-transferase (gamma-glutamate) (EC 2.7.8.13), encoded by WP_002858494.1 or CJMHH5_RS02510.
- Undecaprenyl-diphospho-N-acetylmuramoyl-L-alanyl-gamma-D-glutamyl-L-lysyl-D-alanyl-D-alanine + UDP-N-acetyl-alpha-D-glucosamine(2-) => H+ + Undecaprenyl-diphospho-N-acetylmuramoyl-(N-acetylglucosamine)-L-alanyl-gamma-D-glutamyl-L-lysyl-D-alanyl-D-alanine + UDP in the cytosol. UDP-N-acetylglucosamine-N-acetylmuramyl-(pentapeptide)pyrophosphoryl-undecaprenol N-acetylglucosamine transferase (EC 2.4.1.227), encoded by WP_002856115.1 or CJMHH5_RS01620.
- ATP + Ammonium + Undecaprenyl-diphospho-N-acetylmuramoyl-(N-acetylglucosamine)-L-alanyl-gamma-D-glutamyl-L-lysyl-D-alanyl-D-alanine => ADP + H+ + phosphate + Undecaprenyl-diphospho-N-acetylmuramoyl-(N-acetylglucosamine)-L-alanyl-D-isoglutaminyl-L-lysyl-D-alanyl-D-alanine in the cytosol. glutamine synthetase (uaaGgla) (EC 6.3.1.2), encoded by CJMHH5_RS06750.
- Farnesyl diphosphate + 8 Isopentenyl diphosphate => 8 Diphosphate + Undecaprenyl diphosphate in the cytosol. Undecaprenyl diphosphate synthase (EC 2.5.1.31), encoded by CJMHH5_RS02575.
- 2-Octaprenyl-6-methoxy-1,4-benzoquinone + S-Adenosyl-L-methionine => 2-Octaprenyl-3-methyl-6-methoxy-1,4-benzoquinone + S-Adenosyl-L-homocysteine + H+ in the cytosol. URFGTT (EC 2.1.1.-), encoded by 1111076.3.1278_13.peg.

Subsystem: Cell wall biosynthesis